bin.107 (ParkinsonLab/Chicken_microbiome): 1,3-propanediol biosynthesis (engineered)
Organism: an organism or community that the file does not name
4 reactions and 1 gene.
The model file names no subsystems; reactions are grouped by the subsystem or pathway that their identifiers have in BiGG, VMH, KEGG or MetaCyc, so a group may be only a fragment of its pathway.

1. D-fructose-1,6-bisphosphate D-glyceraldehyde-3-phosphate-lyase (glycerone-phosphate-forming) (rxn00786_c0), EC 4.1.2.13, 4.1.2.7
   D-fructose-1,6-bisphosphate <-> Glyceraldehyde3-phosphate + Glycerone-phosphate  (cytosol)
   Genes: k141_188815_2430_3353
   KEGG R01068; MetaNetX MNXR99459

2. Sedoheptulose 1,7-bisphosphate D-glyceraldehyde-3-phosphate-lyase (rxn01334_c0), EC 4.1.2.13, 4.1.2.7
   Sedoheptulose 1,7-bisphosphate <-> Glycerone-phosphate + D-Erythrose4-phosphate  (cytosol)
   Genes: k141_188815_2430_3353
   KEGG R01829; MetaNetX MNXR99461

3. D-Fructose 1-phosphate D-glyceraldehyde-3-phosphate-lyase (rxn01870_c0), EC 4.1.2.13, 4.1.2.7
   D-fructose-1-phosphate <-> Glycerone-phosphate + D-Glyceraldehyde  (cytosol)
   Genes: k141_188815_2430_3353
   KEGG R02568; MetaNetX MNXR99460

4. beta-D-fructose-1,6-bisphosphate D-glyceraldehyde-3-phosphate-lyase (glycerone-phosphate-forming) (rxn15116_c0), EC 4.1.2.13, 4.1.2.7
   1,6-di-O-phosphonato-beta-D-fructofuranose <-> Glyceraldehyde3-phosphate + Glycerone-phosphate  (cytosol)
   Genes: k141_188815_2430_3353